One subsystem of NT5049 (franciscozorrilla/melanie_screen_GEMs), a genome-scale metabolic model of an organism or community that the file does not name: 14 reactions and 14 genes.
The model file names no subsystems; reactions are grouped by the subsystem or pathway that their identifiers have in BiGG, VMH, KEGG or MetaCyc, so a group may be only a fragment of its pathway.

reaction | equation | compartment | EC | gene rule | PMID
N-Formyl-L-glutamate amidohydrolase | H2O + N-Formyl-L-glutamate → Formate + L-Glutamate + 2 H+ | cytosol | 3.5.1.68 | - | -
Histidinol-phosphate transaminase | L-Glutamate + 3-(Imidazol-4-yl)-2-oxopropyl phosphate → 2-Oxoglutarate + L-Histidinol phosphate | cytosol | 2.6.1.9 | NZ_LR699004_1_2447 | -
Histidinol-phosphatase | H2O + L-Histidinol phosphate → L-Histidinol + Phosphate | cytosol | 3.1.3.15 | NZ_LR699004_1_2448 or NZ_LR699004_1_3746 | -
Histidinol dehydrogenase | H2O + L-Histidinol + 2 NAD+ → 3 H+ + L-Histidine + 2 NADH | cytosol | 1.1.1.23 | NZ_LR699004_1_2446 | -
Histidase r | L-Histidine → Ammonium + Urocanate | cytosol | 4.3.1.3 | NZ_LR699004_1_1423 or NZ_LR699004_1_362 | -
Urocanase | H2O + Urocanate → 4-Imidazolone-5-propanoate | cytosol | 4.2.1.49 | NZ_LR699004_1_358 | -
Imidazolonepropionase | H2O + 4-Imidazolone-5-propanoate → H+ + N-Formimidoyl-L-glutamate | cytosol | 3.5.2.7 | NZ_LR699004_1_360 | -
Phosphoribosylpyrophosphate synthetase | ATP + Alpha-D-Ribose 5-phosphate ⇌ AMP + H+ + 5-Phospho-alpha-D-ribose 1-diphosphate | cytosol | 2.7.6.1 | NZ_LR699004_1_3888 | -
ATP phosphoribosyltransferase | ATP + 5-Phospho-alpha-D-ribose 1-diphosphate → Diphosphate + 1-(5-Phosphoribosyl)-ATP | cytosol | 2.4.2.17 | NZ_LR699004_1_2445 | -
Phosphoribosyl-ATP pyrophosphatase | H2O + 1-(5-Phosphoribosyl)-ATP → H+ + Diphosphate + 1-(5-Phosphoribosyl)-AMP | cytosol | 3.6.1.31 | NZ_LR699004_1_4202 | -
Phosphoribosyl-AMP cyclohydrolase | H2O + 1-(5-Phosphoribosyl)-AMP → 1-(5-Phosphoribosyl)-5-[(5-phosphoribosylamino)methylideneamino]imidazole-4-carboxamide | cytosol | 3.5.4.19 | NZ_LR699004_1_4202 | -
1-(5-phosphoribosyl)-5-[(5-phosphoribosylamino)methylideneamino)imidazole-4-carboxamide isomerase | 1-(5-Phosphoribosyl)-5-[(5-phosphoribosylamino)methylideneamino]imidazole-4-carboxamide ⇌ 5-[(5-phospho-1-deoxyribulos-1-ylamino)methylideneamino]-1-(5-phosphoribosyl)imidazole-4-carboxamide | cytosol | 5.3.1.16 | NZ_LR699004_1_4200 | -
Imidazole-glycerol-3-phosphate synthase | L-Glutamine + 5-[(5-phospho-1-deoxyribulos-1-ylamino)methylideneamino]-1-(5-phosphoribosyl)imidazole-4-carboxamide → 5-Amino-1-(5-Phospho-D-ribosyl)imidazole-4-carboxamide + D-erythro-1-(Imidazol-4-yl)glycerol 3-phosphate + L-Glutamate + H+ | cytosol | 4.1.3.- | NZ_LR699004_1_4199 or NZ_LR699004_1_4201 | -
Imidazoleglycerol-phosphate dehydratase | D-erythro-1-(Imidazol-4-yl)glycerol 3-phosphate → H2O + 3-(Imidazol-4-yl)-2-oxopropyl phosphate | cytosol | 4.2.1.19 | NZ_LR699004_1_2448 | -

Genes: NZ_LR699004_1_2445, NZ_LR699004_1_1423, NZ_LR699004_1_362, NZ_LR699004_1_2446, NZ_LR699004_1_2448, NZ_LR699004_1_3746, NZ_LR699004_1_2447, NZ_LR699004_1_4199, NZ_LR699004_1_4201, NZ_LR699004_1_360, NZ_LR699004_1_4202, NZ_LR699004_1_4200, NZ_LR699004_1_3888, NZ_LR699004_1_358

Subsystem: Histidine metabolism